Lysine biosynthesis in Rhodococcus equi (strain 103S)
Subsystem of Path2Models BMID000000141792, a genome-scale metabolic model of Rhodococcus equi (strain 103S). It holds 16 reactions and 29 genes.
The model assigns no subsystems; reactions are grouped by the KEGG pathway of their KEGG reaction, so a group may be only a fragment of its pathway. Arrows are two-way because the pipeline did not curate directions.

1. ATP:L-aspartate 4-phosphotransferase (MNXR861_i), EC 2.7.2.4
   ATP + L-aspartate(1-) <=> 4-phosphonato-L-aspartic acid(2-) + ADP  (intracellular)
   Genes: REQ_04410 or MetaCyc_GHKP_423_MONOMER

2. L-Aspartate-4-semialdehyde:NADP+ oxidoreductase (phosphorylating) (MNXR832_i), EC 1.2.1.11
   H(+) + 4-phosphonato-L-aspartic acid(2-) + NADPH <=> L-aspartate 4-semialdehyde + NADP(+) + phosphate  (intracellular)
   Genes: REQ_04420 or MetaCyc_GHKP_424_MONOMER

3. L-Homoserine:NAD+ oxidoreductase (MNXR3044_i), EC 1.1.1.3
   H(+) + NADH(2-) + L-aspartate 4-semialdehyde <=> L-homoserine zwitterion + NAD(+)  (intracellular)
   Genes: REQ_17440

4. L-homoserine:NADP+ oxidoreductase (MNXR3045_i), EC 1.1.1.3
   H(+) + L-aspartate 4-semialdehyde + NADPH <=> L-homoserine zwitterion + NADP(+)  (intracellular)
   Genes: REQ_17440 or MetaCyc_GHKP_1676_MONOMER

5. 2,3,4,5-Tetrahydrodipicolinate:NADP+ oxidoreductase (MNXR1556_i), EC 1.3.1.26
   H(+) + NADPH + (S)-2,3-dihydrodipicolinate <=> (S)-2,3,4,5-tetrahydrodipicolinate(2-) + NADP(+)  (intracellular)
   Genes: REQ_19340

6. 2,3,4,5-Tetrahydrodipicolinate:NAD+ oxidoreductase (MNXR15595_i), EC 1.3.1.26
   H(+) + NADH(2-) + (S)-2,3-dihydrodipicolinate <=> (S)-2,3,4,5-tetrahydrodipicolinate(2-) + NAD(+)  (intracellular)
   Genes: REQ_19340

7. Succinyl-CoA:2,3,4,5-tetrahydropyridine-2,6-dicarboxylate N-succinyltransferase (MNXR5036_i), EC 2.3.1.117
   H2O + (S)-2,3,4,5-tetrahydrodipicolinate(2-) + succinyl-CoA(5-) <=> CoA + L-2-succinylamino-6-oxoheptanedioate(3-)  (intracellular)
   Genes: REQ_14320

8. N-Succinyl-L-2,6-diaminoheptanedioate:2-oxoglutarate amino-transferase (MNXR32377_i), EC 2.6.1.17
   L-2-succinylamino-6-oxoheptanedioate(3-) + L-glutamate <=> N-(3-carboxylatopropionyl)-LL-2,6-diaminopimelate(2-) + 2-oxoglutarate  (intracellular)
   Genes: REQ_09350 or MetaCyc_GHKP_904_MONOMER

9. N-Succinyl-LL-2,6-diaminoheptanedioate amidohydrolase (MNXR4792_i), EC 3.5.1.18
   succinate(2-) + (2S,6S)-2,6-diaminopimelic acid dizwitterion <=> N-(3-carboxylatopropionyl)-LL-2,6-diaminopimelate(2-) + H2O  (intracellular)
   Genes: REQ_14330 or MetaCyc_GHKP_1377_MONOMER

10. R04336 (MNXR15641_i), EC 3.5.99.-
   H(+) + H2O + (S)-2,3,4,5-tetrahydrodipicolinate(2-) <=> (S)-2-amino-6-oxopimelate  (intracellular)

11. L-aspartate-4-semialdehyde hydro-lyase [adding pyruvate and cyclizing; (2S,4S)-4-hydroxy-2,3,4,5-tetrahydrodipicolinate-forming] (MNXR61396_i), EC 4.3.3.-, 4.3.3.7
   pyruvate + L-aspartate 4-semialdehyde <=> H(+) + H2O + (4S)-4-hydroxy-2,3,4,5-tetrahydro-(2S)-dipicolinate  (intracellular)
   Genes: REQ_06420 or REQ_19420 or MetaCyc_GHKP_615_MONOMER or MetaCyc_GHKP_1871_MONOMER

12. UDP-N-acetylmuramoyl-L-alanyl-D-glutamyl-meso-2,6-diaminoheptanedioate:D-alanyl-D-alanine ligase(ADP-forming) (MNXR5251_i), EC 6.3.2.10, 6.3.2.15
   H(+) + UDP-N-acetylmuramoyl-L-alanyl-D-glutamyl-6-carboxy-L-lysyl-D-alanyl-D-alanine + ADP + phosphate <=> UDP-N-acetylmuramoyl-L-alanyl-D-gamma-glutamyl-meso-2,6-diaminoheptanedioate(4-) + ATP + D-alanyl-D-alanine  (intracellular)
   Genes: REQ_27830 or MetaCyc_GHKP_2680_MONOMER

13. UDP-N-acetylmuramoyl-L-alanyl-D-glutamate:(L)-meso-2,6-diaminoheptanedioate gamma-ligase (ADP-forming) (MNXR5186_i), EC 6.3.2.13
   H(+) + UDP-N-acetylmuramoyl-L-alanyl-D-gamma-glutamyl-meso-2,6-diaminoheptanedioate(4-) + ADP + phosphate <=> ATP + meso-2,6-diaminopimelic acid dizwitterion + UDP-N-acetylmuramoyl-L-alanyl-D-glutamate(4-)  (intracellular)
   Genes: REQ_26450 or REQ_27840 or MetaCyc_GHKP_2549_MONOMER or MetaCyc_GHKP_2681_MONOMER

14. LL-2,6-Diaminoheptanedioate 2-epimerase (MNXR1432_i), EC 5.1.1.7
   (2S,6S)-2,6-diaminopimelic acid dizwitterion <=> meso-2,6-diaminopimelic acid dizwitterion  (intracellular)
   Genes: REQ_19820 or MetaCyc_GHKP_1911_MONOMER

15. meso-2,6-diaminoheptanedioate carboxy-lyase (L-lysine-forming) (MNXR1430_i), EC 4.1.1.20
   H(+) + meso-2,6-diaminopimelic acid dizwitterion <=> CO(2) + L-lysinium(1+)  (intracellular)
   Genes: REQ_17430 or REQ_30650 or MetaCyc_GHKP_1675_MONOMER or MetaCyc_GHKP_2960_MONOMER

16. 2-Hydroxybutane-1,2,4-tricarboxylate hydro-lyase (MNXR3441_i), EC 4.2.1.114, 4.2.1.36, 4.2.1.79
   H2O + but-1-ene-1,2,4-tricarboxylate <=> (2R)-homocitrate  (intracellular)
   Genes: REQ_22430